EMBL GEMs Lactobacillus amylolyticus L6: Murein Recycling
Organism: Lactobacillus amylolyticus L6
3 reactions.
The model file names no subsystems; reactions are grouped by the subsystem or pathway that their identifiers have in BiGG, VMH, KEGG or MetaCyc, so a group may be only a fragment of its pathway.

1. Murein lytic transglycosylase (murein4p3p) (periplasm)
   Two linked disacharide tetrapeptide and tripeptide murein units (uncrosslinked, middle of chain) -> N-Acetyl-D-glucosamine(anhydrous)N-Acetylmuramyl-tripeptide + N-Acetyl-D-glucosamine(anhydrous)N-Acetylmuramyl-tetrapeptide  (periplasm)

2. N-Acetyl-D-glucosamine(anhydrous)N-Acetylmuramyl-tripeptide amidase (periplasm)
   N-Acetyl-D-glucosamine(anhydrous)N-Acetylmuramyl-tripeptide + H2O -> L-alanine-D-glutamate-meso-2,6-diaminoheptanedioate + N-Acetyl-D-glucosamine(anhydrous)N-Acetylmuramic acid  (periplasm)

3. N-Acetyl-D-glucosamine(anhydrous)N-Acetylmuramyl-tetrapeptide amidase (periplasm)
   N-Acetyl-D-glucosamine(anhydrous)N-Acetylmuramyl-tetrapeptide + H2O -> L-alanine-D-glutamate-meso-2,6-diaminoheptanedioate-D-alanine + N-Acetyl-D-glucosamine(anhydrous)N-Acetylmuramic acid  (periplasm)